ROS detoxification in Escherichia coli DH1
Subsystem of AGORA2 Escherichia coli DH1, a genome-scale metabolic model of Escherichia coli DH1, version 2.01. It holds 3 reactions and 9 genes.

- 2 H+ + 2 superoxide → Hydrogen peroxide + O2 in the cytosol. Superoxide Dismutase (EC 1.15.1.1), encoded by ECDH1ME8569_RS20120 or (ECDH1ME8569_RS08510 or WP_000007283.1) or ECDH1ME8569_RS08460 or WP_000122641.1 or WP_001296937.1.
- Hydrogen peroxide + Reduced thioredoxin → 2 H2O + Oxidized thioredoxin in the cytosol. hydrogen peroxide reductase (thioredoxin) (EC 1.11.1.7), encoded by ECDH1ME8569_RS19460.
- 2 Hydrogen peroxide → 2 H2O + O2 in the cytosol. Hydrogen-Peroxide:Hydrogen-Peroxide Oxidoreductase Ec:1.11.1.6, encoded by (ECDH1ME8569_RS20295 or ECDH1ME8569_RS08910) or (ECDH1ME8569_RS20295 or ECDH1ME8569_RS08910).

Genes: ECDH1ME8569_RS20120, ECDH1ME8569_RS08510, WP_000007283.1, ECDH1ME8569_RS08460, WP_000122641.1, WP_001296937.1, ECDH1ME8569_RS19460, ECDH1ME8569_RS20295, ECDH1ME8569_RS08910